Cardiolipin Biosynthesis CL(15:0/a-17:0/i-18:0/a-25:0) (SMP0222761)

Organism: Homo sapiens
Category: Metabolite Pathway / Metabolic

Reactions among these elements
1. Dihydroxyacetone phosphate + NADH => Glycerol 3-phosphate + NAD; catalysed by Glycerol-3-phosphate dehydrogenase [NAD(+)], cytoplasmic (GPD1)
2. CDP-DG(15:0/15:0) + Glycerol 3-phosphate => PGP(15:0/15:0) + Cytidine monophosphate; catalysed by CDP-diacylglycerol--glycerol-3-phosphate 3-phosphatidyltransferase, mitochondrial

Proteins
Glycerol-3-phosphate dehydrogenase [NAD(+)], cytoplasmic (GPD1, P21695); 1-Acyl-sn-glycerol-3-phosphate acyltransferase epsilon (AGPAT5, Q9NUQ2); Phosphatidate cytidylyltransferase 2 (CDS2, O95674); CDP-diacylglycerol--glycerol-3-phosphate 3-phosphatidyltransferase, mitochondrial (PGS1, Q32NB8); Phosphatidylglycerophosphatase and protein-tyrosine phosphatase 1 (PTPMT1, Q8WUK0); Cardiolipin synthase (CRLS1, Q9UJA2); Glycerol-3-phosphate acyltransferase

Genes in the diagram
GPAM

Metabolites
CDP-DG(15:0/15:0); Coenzyme A; Cytidine monophosphate; Cytidine triphosphate; Dihydroxyacetone phosphate; Glycerol 3-phosphate; Hydrogen Ion; LysoPA(15:0/0:0); NAD; NADH; Oleoyl-CoA; PA(15:0/15:0); PG(16:0/16:0); PGP(15:0/15:0); Phosphate; Pyrophosphate; Tetradecanoyl-CoA ; Water

Description
Cardiolipin (CL) is an important component of the inner mitochondrial membrane where it constitutes about 20% of the total lipid composition. It is essential for the optimal function of numerous enzymes that are involved in mitochondrial energy metabolism (Wikipedia). Cardiolipin biosynthesis occurs mainly in the mitochondria, but there also exists an alternative synthesis route for CDP-diacylglycerol that takes place in the endoplasmic reticulum. This second route may supplement this pathway. All membrane-localized enzymes are coloured dark green in the image. First, dihydroxyacetone phosphate (or glycerone phosphate) from glycolysis is used by the cytosolic enzyme glycerol-3-phosphate dehydrogenase [NAD(+)] to synthesize sn-glycerol 3-phosphate. Second, the mitochondrial outer membrane enzyme glycerol-3-phosphate acyltransferase esterifies an acyl-group to the sn-1 position of sn-glycerol 3-phosphate to form 1-acyl-sn-glycerol 3-phosphate (lysophosphatidic acid or LPA). Third, the enzyme 1-acyl-sn-glycerol-3-phosphate acyltransferase converts LPA into phosphatidic acid (PA or 1,2-diacyl-sn-glycerol 3-phosphate) by esterifying an acyl-group to the sn-2 position of the glycerol backbone. PA is then transferred to the inner mitochondrial membrane to continue cardiolipin synthesis. Fourth, magnesium-dependent phosphatidate cytidylyltransferase catalyzes the conversion of PA into CDP-diacylglycerol. Fifth, CDP-diacylglycerol--glycerol-3-phosphate 3-phosphatidyltransferase synthesizes phosphatidylglycerophosphate (PGP). Sixth, phosphatidylglycerophosphatase and protein-tyrosine phosphatase dephosphorylates PGP to form phosphatidylglycerol (PG). Last, cardiolipin synthase catalyzes the synthesis of cardiolipin by transferring a phosphatidyl group from a second CDP-diacylglycerol to PG. It requires a divalent metal cation cofactor.

References
PMID 16678169, PMID 21173190, PMID 22409430, PMID 18238778, PMID 16460752, PMID 24549054, PMID 7772607, PMID 14702039, PMID 17974005